One subsystem of The Consensus Genome-Scale Metabolic Model of Yeast (hongzhonglu/digital_cell_course), a genome-scale metabolic model of Saccharomyces cerevisiae S288C: 34 reactions and 8 genes.

1. enoyl-ACP reductase (butanoyl-ACP), EC 1.3.1.104
   H+ + NADPH + trans-but-2-enoyl-ACP => NADP(+) + butanoyl-ACP  (mitochondrion)
   Genes: ETR1
   Evidence: PMID 11509667

2. enoyl-ACP reductase (hexanoyl-ACP), EC 1.3.1.104
   H+ + NADPH + trans-hex-2-enoyl-ACP => NADP(+) + hexanoyl-ACP  (mitochondrion)
   Genes: ETR1
   Evidence: PMID 11509667

3. enoyl-ACP reductase (octanoyl-ACP), EC 1.3.1.104
   H+ + NADPH + trans-oct-2-enoyl-ACP => NADP(+) + octanoyl-ACP  (mitochondrion)
   Genes: ETR1
   Evidence: PMID 11509667

4. elongase I (3-oxotetradecanoyl-CoA), EC 2.3.1.199
   lauroyl-CoA + malonyl-CoA + H+ => CO2 + CoA + 3-oxotetradecanoyl-CoA  (endoplasmic reticulum membrane)
   Genes: ELO1
   Evidence: PMID 22345606
   MetaNetX MNXR122920

5. B-ketoacyl-CoA reductase ((S)-3-hydroxytetradecanoyl-CoA), EC 1.1.1.330
   H+ + 3-oxotetradecanoyl-CoA + NADPH => NADP(+) + (S)-3-hydroxytetradecanoyl-CoA  (endoplasmic reticulum membrane)
   Genes: IFA38
   Evidence: PMID 22345606

6. B-hydroxyacyl-CoA dehydratase (trans-tetradec-2-enoyl-CoA), EC 4.2.1.134
   (S)-3-hydroxytetradecanoyl-CoA <=> H2O + trans-tetradec-2-enoyl-CoA  (endoplasmic reticulum membrane)
   Genes: PHS1
   Evidence: PMID 22345606
   KEGG R04740; MetaNetX MNXR97891

7. trans-2-enoyl-CoA reductase (n-C14:0CoA), EC 1.3.1.93
   H+ + NADPH + trans-tetradec-2-enoyl-CoA => myristoyl-CoA + NADP(+)  (endoplasmic reticulum membrane)
   Genes: TSC13
   Evidence: PMID 22345606
   KEGG R03989; MetaNetX MNXR95374

8. elongase I (3-oxopalmitoyl-CoA), EC 2.3.1.199
   malonyl-CoA + H+ + myristoyl-CoA => CO2 + CoA + 3-oxopalmitoyl-CoA  (endoplasmic reticulum membrane)
   Genes: ELO1
   Evidence: PMID 22345606
   MetaNetX MNXR122921

9. B-ketoacyl-CoA reductase ((S)-3-hydroxypalmitoyl-CoA), EC 1.1.1.330
   H+ + 3-oxopalmitoyl-CoA + NADPH => NADP(+) + (S)-3-hydroxypalmitoyl-CoA  (endoplasmic reticulum membrane)
   Genes: IFA38
   Evidence: PMID 22345606

10. B-hydroxyacyl-CoA dehydratase (trans-hexadec-2-enoyl-CoA), EC 4.2.1.134
   (S)-3-hydroxypalmitoyl-CoA <=> H2O + trans-hexadec-2-enoyl-CoA  (endoplasmic reticulum membrane)
   Genes: PHS1
   Evidence: PMID 22345606

11. trans-2-enoyl-CoA reductase (n-C16:0CoA), EC 1.3.1.93
   H+ + NADPH + trans-hexadec-2-enoyl-CoA => palmitoyl-CoA + NADP(+)  (endoplasmic reticulum membrane)
   Genes: TSC13
   Evidence: PMID 22345606

12. elongase II (3-oxooctadecanoyl-CoA), EC 2.3.1.199
   malonyl-CoA + H+ + palmitoyl-CoA => CO2 + CoA + 3-oxooctadecanoyl-CoA  (endoplasmic reticulum membrane)
   Genes: ELO2
   Evidence: PMID 22345606
   KEGG R07758; MetaNetX MNXR94939

13. B-ketoacyl-CoA reductase (3-hydroxyoctadecanoyl-CoA), EC 1.1.1.330
   H+ + 3-oxooctadecanoyl-CoA + NADPH => NADP(+) + 3-hydroxyoctadecanoyl-CoA  (endoplasmic reticulum membrane)
   Genes: IFA38
   Evidence: PMID 22345606
   KEGG R07759; MetaNetX MNXR103465

14. B-hydroxyacyl-CoA dehydratase (trans-octadec-2-enoyl-CoA), EC 4.2.1.134
   3-hydroxyoctadecanoyl-CoA <=> H2O + trans-octadec-2-enoyl-CoA  (endoplasmic reticulum membrane)
   Genes: PHS1
   Evidence: PMID 22345606
   KEGG R07760; MetaNetX MNXR103466

15. trans-2-enoyl-CoA reductase (n-C18:0CoA), EC 1.3.1.93
   H+ + NADPH + trans-octadec-2-enoyl-CoA => stearoyl-CoA + NADP(+)  (endoplasmic reticulum membrane)
   Genes: TSC13
   Evidence: PMID 22345606
   KEGG R07761; MetaNetX MNXR97895

16. elongase II or III (3-oxoicosanoyl-CoA), EC 2.3.1.199
   malonyl-CoA + H+ + stearoyl-CoA => CO2 + CoA + 3-oxoicosanoyl-CoA  (endoplasmic reticulum membrane)
   Genes: ELO2 or ELO3
   Evidence: PMID 22345606
   MetaNetX MNXR103450

17. B-ketoacyl-CoA reductase (3-hydroxyicosanoyl-CoA), EC 1.1.1.330
   H+ + 3-oxoicosanoyl-CoA + NADPH => NADP(+) + 3-hydroxyicosanoyl-CoA  (endoplasmic reticulum membrane)
   Genes: IFA38
   Evidence: PMID 22345606
   MetaNetX MNXR103451

18. B-hydroxyacyl-CoA dehydratase (trans-icos-2-enoyl-CoA), EC 4.2.1.134
   3-hydroxyicosanoyl-CoA <=> H2O + trans-icos-2-enoyl-CoA  (endoplasmic reticulum membrane)
   Genes: PHS1
   Evidence: PMID 22345606

19. trans-2-enoyl-CoA reductase (n-C20:0CoA), EC 1.3.1.93
   H+ + NADPH + trans-icos-2-enoyl-CoA => icosanoyl-CoA + NADP(+)  (endoplasmic reticulum membrane)
   Genes: TSC13
   Evidence: PMID 22345606

20. elongase II or III (3-oxodocosanoyl-CoA), EC 2.3.1.199
   malonyl-CoA + H+ + icosanoyl-CoA => CO2 + CoA + 3-oxodocosanoyl-CoA  (endoplasmic reticulum membrane)
   Genes: ELO2 or ELO3
   Evidence: PMID 22345606

21. B-ketoacyl-CoA reductase (3-hydroxydocosanoyl-CoA), EC 1.1.1.330
   H+ + 3-oxodocosanoyl-CoA + NADPH => NADP(+) + 3-hydroxydocosanoyl-CoA  (endoplasmic reticulum membrane)
   Genes: IFA38
   Evidence: PMID 22345606
   MetaNetX MNXR103455

22. B-hydroxyacyl-CoA dehydratase (trans-docos-2-enoyl-CoA), EC 4.2.1.134
   3-hydroxydocosanoyl-CoA <=> H2O + trans-docos-2-enoyl-CoA  (endoplasmic reticulum membrane)
   Genes: PHS1
   Evidence: PMID 22345606

23. trans-2-enoyl-CoA reductase (n-C22:0CoA), EC 1.3.1.93
   H+ + NADPH + trans-docos-2-enoyl-CoA => docosanoyl-CoA + NADP(+)  (endoplasmic reticulum membrane)
   Genes: TSC13
   Evidence: PMID 22345606

24. elongase II or III (3-oxotetracosanoyl-CoA), EC 2.3.1.199
   malonyl-CoA + H+ + docosanoyl-CoA => CO2 + CoA + 3-oxotetracosanoyl-CoA  (endoplasmic reticulum membrane)
   Genes: ELO2 or ELO3
   Evidence: PMID 22345606

25. B-ketoacyl-CoA reductase (3-hydroxytetracosanoyl-CoA), EC 1.1.1.330
   H+ + 3-oxotetracosanoyl-CoA + NADPH => NADP(+) + 3-hydroxytetracosanoyl-CoA  (endoplasmic reticulum membrane)
   Genes: IFA38
   Evidence: PMID 22345606
   MetaNetX MNXR118005
   Note: MetaNetX ID curated (PR #220)

26. B-hydroxyacyl-CoA dehydratase (trans-tetracos-2-enoyl-CoA), EC 4.2.1.134
   3-hydroxytetracosanoyl-CoA => H2O + trans-tetracos-2-enoyl-CoA  (endoplasmic reticulum membrane)
   Genes: PHS1
   Evidence: PMID 22345606
   MetaNetX MNXR118009
   Note: MetaNetX ID curated (PR #220) | rxnDirection curated (PR #227)

27. trans-2-enoyl-CoA reductase (n-C24:0CoA), EC 1.3.1.93
   H+ + NADPH + trans-tetracos-2-enoyl-CoA => tetracosanoyl-CoA + NADP(+)  (endoplasmic reticulum membrane)
   Genes: TSC13
   Evidence: PMID 22345606

28. elongase III (3-oxohexacosanoyl-CoA), EC 2.3.1.199
   malonyl-CoA + H+ + tetracosanoyl-CoA => CO2 + CoA + 3-oxohexacosanoyl-CoA  (endoplasmic reticulum membrane)
   Genes: ELO3
   Evidence: PMID 22345606
   MetaNetX MNXR118002

29. B-ketoacyl-CoA reductase ((S)-3-hydroxyhexacosanoyl-CoA), EC 1.1.1.330
   H+ + 3-oxohexacosanoyl-CoA + NADPH => NADP(+) + (S)-3-hydroxyhexacosanoyl-CoA  (endoplasmic reticulum membrane)
   Genes: IFA38
   Evidence: PMID 22345606

30. B-hydroxyacyl-CoA dehydratase (trans-hexacos-2-enoyl-CoA), EC 4.2.1.134
   (S)-3-hydroxyhexacosanoyl-CoA <=> H2O + trans-hexacos-2-enoyl-CoA  (endoplasmic reticulum membrane)
   Genes: PHS1
   Evidence: PMID 22345606

31. trans-2-enoyl-CoA reductase (n-C26:0CoA), EC 1.3.1.93
   H+ + NADPH + trans-hexacos-2-enoyl-CoA => NADP(+) + hexacosanoyl-CoA  (endoplasmic reticulum membrane)
   Genes: TSC13
   Evidence: PMID 22345606
   MetaNetX MNXR118013

32. stearoyl-CoA desaturase (n-C18:0CoA -> n-C18:1CoA), ER membrane, EC 1.14.19.1
   H+ + stearoyl-CoA + oxygen + NADH => 2 H2O + NAD + oleoyl-CoA  (endoplasmic reticulum membrane)
   Genes: OLE1
   Evidence: PMID 22345606

33. palmitoyl-CoA desaturase (n-C16:0CoA -> n-C16:1CoA), ER membrane, EC 1.14.19.1
   H+ + palmitoyl-CoA + oxygen + NADH => 2 H2O + palmitoleoyl-CoA(4-) + NAD  (endoplasmic reticulum membrane)
   Genes: OLE1
   Evidence: PMID 22345606

34. palmitoyl-CoA hydrolase, EC 3.1.2.-, 3.1.2.2
   H2O + trans-2,cis-9-octadecadienoyl-CoA => CoA + H+ + (9Z,12Z)-octadecadienoate  (cytoplasm)
   KEGG R08177; MetaNetX MNXR99136
   Note: metabolites observed in metabolomics data (PR #156)

Genes: ETR1, ELO1, ELO2, ELO3, IFA38, PHS1, TSC13, OLE1

Subsystem: Biosynthesis of unsaturated fatty acids